Path2Models BMID000000141098: D-Glutamine and D-glutamate metabolism
Organism: Staphylococcus aureus (strain NCTC 8325)
6 reactions and 7 genes.
The model assigns no subsystems; reactions are grouped by the KEGG pathway of their KEGG reaction, so a group may be only a fragment of its pathway. Arrows are two-way because the pipeline did not curate directions.

- H(+) + ADP + phosphate + UDP-N-acetylmuramoyl-L-alanyl-D-glutamate(4-) <=> UDP-N-acetylmuramoyl-L-alaninate(3-) + ATP + D-glutamate in the intracellular. UDP-N-acetylmuramoyl-L-alanine:D-glutamate ligase(ADP-forming) (EC 6.3.2.9), encoded by murD. KEGG R02783.
- L-glutamate <=> D-glutamate in the intracellular. glutamate racemase (EC 5.1.1.3), encoded by SAOUHSC_01106. KEGG R00260.
- H(+) + UDP-N-acetylmuramoyl-L-alaninate(3-) + ADP + phosphate <=> ATP + L-alanine zwitterion + UDP-N-acetyl-alpha-D-muramate in the intracellular. UDP-N-acetylmuramate:L-alanine ligase (ADP-forming) (EC 6.3.2.8), encoded by murC. KEGG R03193.
- H2O + L-glutamine zwitterion <=> NH4(+) + L-glutamate in the intracellular. L-Glutamine amidohydrolase (EC 1.4.1.13, 1.4.7.1, 3.5.1.2, 3.5.1.38, 4.3.3.6, 6.3.5.4, 6.3.5.5), encoded by SAOUHSC_01287. KEGG R00256.
- H2O + NAD(+) + L-glutamate <=> H(+) + NADH(2-) + NH4(+) + 2-oxoglutarate in the intracellular. L-glutamate:NAD+ oxidoreductase (deaminating) (EC 1.4.1.2, 1.4.1.3, 1.4.1.4), encoded by SAOUHSC_00895 or SAOUHSC_00435 or gltD. KEGG R00243.
- H2O + NADP(+) + L-glutamate <=> H(+) + NH4(+) + 2-oxoglutarate + NADPH in the intracellular. L-Glutamate:NADP+ oxidoreductase (deaminating) (EC 1.4.1.13, 1.4.1.2, 1.4.1.3, 1.4.1.4), encoded by SAOUHSC_00435 or gltD or SAOUHSC_00895. KEGG R00248.